One subsystem of AGORA2 Salmonella enterica subsp enterica serovar Typhimurium str STm2, a genome-scale metabolic model of Salmonella enterica subsp enterica serovar Typhimurium str STm2, version 2.01: 6 reactions and 17 genes.

1. Oxaloacetate Decarboxylase, EC 1.1.1.38, 1.1.1.40, 4.1.1.-, 4.1.1.3
   proton + Oxaloacetate → Carbon dioxide + Pyruvate  (cytosol)
   Genes: (B572_RS13925 or B572_RS25865) or B572_RS25495 or (B572_RS05770 or B572_RS25500 or B572_RS16435)

2. Propanoate:CoA ligase (AMP-forming) irreversible
   ATP + proton + Propionate → Propinol adenylate + Diphosphate  (cytosol)
   Genes: WP_000083882.1 or B572_RS17850

3. Propinol Adenylate:Coa Ligase (AMP-Forming) Ec:6.2.1.17 Ec:6.2.1.1
   Propinol adenylate + Coenzyme A ⇌ AMP + proton + Propanoyl-CoA  (cytosol)
   Genes: B572_RS17850 or WP_000083882.1

4. ATP:(R)-Glycerate 3-Phosphotransferase Ec:2.7.1.31
   ATP + D-glycerate → 3-Phospho-D-glycerate + ADP + proton  (cytosol)
   Genes: (WP_000706331.1 or WP_000706479.1 or B572_RS23230 or B572_RS14205 or WP_001520562.1 or B572_RS01205) or (B572_RS11510 or B572_RS12720)

5. Isocitrate:NADP+ Oxidoreductase (Decarboxylating) Ec:1.1.1.42
   Isocitrate + Nicotinamide adenine dinucleotide phosphate ⇌ oxalatosuccinate(3-) + proton + Nicotinamide adenine dinucleotide phosphate - reduced  (cytosol)
   Genes: B572_RS10370

6. Oxalosuccinate:NADP+ Oxidoreductase (Decarboxylating) Ec:1.1.1.42
   oxalatosuccinate(3-) + proton → 2-Oxoglutarate + Carbon dioxide  (cytosol)
   Genes: B572_RS10370

Genes: B572_RS13925, B572_RS25865, B572_RS25495, B572_RS05770, B572_RS25500, B572_RS16435, B572_RS10370, B572_RS17850, WP_000083882.1, WP_000706331.1, WP_000706479.1, B572_RS23230, B572_RS14205, WP_001520562.1, B572_RS01205, B572_RS11510, B572_RS12720

Subsystem: Unassigned